Cardiolipin Biosynthesis CL(18:1(9Z)/18:0/22:5(4Z,7Z,10Z,13Z,16Z)/16:1(9Z)) (SMP0652676)

Organism: Rattus norvegicus
Category: Metabolite Pathway / Metabolic
Propagated by homology from SMP0214544

Summary:
Cardiolipin (CL) is an important component of the inner mitochondrial membrane where it constitutes about 20% of the total lipid composition. It is essential for the optimal function of numerous enzymes that are involved in mitochondrial energy metabolism (Wikipedia). Cardiolipin biosynthesis occurs mainly in the mitochondria, but there also exists an alternative synthesis route for CDP-diacylglycerol that takes place in the endoplasmic reticulum. This second route may supplement this pathway. All membrane-localized enzymes are coloured dark green in the image. First, dihydroxyacetone phosphate (or glycerone phosphate) from glycolysis is used by the cytosolic enzyme glycerol-3-phosphate dehydrogenase [NAD(+)] to synthesize sn-glycerol 3-phosphate. Second, the mitochondrial outer membrane enzyme glycerol-3-phosphate acyltransferase esterifies an acyl-group to the sn-1 position of sn-glycerol 3-phosphate to form 1-acyl-sn-glycerol 3-phosphate (lysophosphatidic acid or LPA). Third, the enzyme 1-acyl-sn-glycerol-3-phosphate acyltransferase converts LPA into phosphatidic acid (PA or 1,2-diacyl-sn-glycerol 3-phosphate) by esterifying an acyl-group to the sn-2 position of the glycerol backbone. PA is then transferred to the inner mitochondrial membrane to continue cardiolipin synthesis. Fourth, magnesium-dependent phosphatidate cytidylyltransferase catalyzes the conversion of PA into CDP-diacylglycerol. Fifth, CDP-diacylglycerol--glycerol-3-phosphate 3-phosphatidyltransferase synthesizes phosphatidylglycerophosphate (PGP). Sixth, phosphatidylglycerophosphatase and protein-tyrosine phosphatase dephosphorylates PGP to form phosphatidylglycerol (PG). Last, cardiolipin synthase catalyzes the synthesis of cardiolipin by transferring a phosphatidyl group from a second CDP-diacylglycerol to PG. It requires a divalent metal cation cofactor.

References:
PMID 15057822, PMID 22673903, PMID 15489334, PMID 15632090